coenzyme M biosynthesis II in an organism or community that the file does not name
Subsystem of SGB_010 (petemeng/metagenomics-best-practices), a genome-scale metabolic model of an organism or community that the file does not name. It holds 8 reactions and 5 genes.

1. L-Aspartate:2-oxoglutarate aminotransferase (rxn00260_c0), EC 2.6.1.1
   2-Oxoglutarate + L-Aspartate <-> L-Glutamate + Oxaloacetate  (cytosol)
   Genes: SGB_010__k141_30050_31 or SGB_010__k141_4887_92 or SGB_010__k141_57727_62
   KEGG R00355; MetaNetX MNXR96079

2. L-Phenylalanine:2-oxoglutarate aminotransferase (rxn00493_c0), EC 2.6.1.1
   2-Oxoglutarate + L-Phenylalanine <-> L-Glutamate + Phenylpyruvate  (cytosol)
   Genes: SGB_010__k141_30050_31 or SGB_010__k141_4887_92 or SGB_010__k141_57727_62
   MetaNetX MNXR102631

3. L-Tyrosine:2-oxoglutarate aminotransferase (rxn00527_c0), EC 2.6.1.1
   2-Oxoglutarate + L-Tyrosine <-> L-Glutamate + p-hydroxyphenylpyruvate  (cytosol)
   Genes: SGB_010__k141_30050_31 or SGB_010__k141_4887_92 or SGB_010__k141_57727_62
   KEGG R00734; MetaNetX MNXR105000

4. L-Cysteine:2-oxoglutarate aminotransferase (rxn00647_c0), EC 2.6.1.1
   2-Oxoglutarate + L-Cysteine <-> L-Glutamate + Mercaptopyruvate  (cytosol)
   Genes: SGB_010__k141_30050_31 or SGB_010__k141_4887_92 or SGB_010__k141_57727_62
   KEGG R00895, R00896; MetaNetX MNXR96990

5. L-Cysteate:2-oxoglutarate aminotransferase (rxn01757_c0), EC 2.6.1.1
   2-Oxoglutarate + L-Cysteate <-> L-Glutamate + 3-Sulfopyruvate  (cytosol)
   Genes: SGB_010__k141_30050_31 or SGB_010__k141_4887_92 or SGB_010__k141_57727_62
   KEGG R02433; MetaNetX MNXR95161

6. 3-Sulfino-L-alanine:2-oxoglutarate aminotransferase (rxn01906_c0), EC 2.6.1.1
   2-Oxoglutarate + 3-Sulfinoalanine <-> L-Glutamate + 3-Sulfinopyruvate  (cytosol)
   Genes: SGB_010__k141_30050_31 or SGB_010__k141_4887_92 or SGB_010__k141_57727_62
   KEGG R02619; MetaNetX MNXR107620

7. L-erythro-4-Hydroxyglutamate:2-oxoglutarate aminotransferase (rxn15507_c0), EC 2.6.1.1
   2-Oxoglutarate + (2S,4R)-2-amino-4-hydroxypentanedioate <-> L-Glutamate + (2R)-2-hydroxy-4-oxopentanedioate  (cytosol)
   Genes: SGB_010__k141_30050_31 or SGB_010__k141_4887_92 or SGB_010__k141_57727_62

8. sulfopyruvate carboxy-lyase (rxn04026_c0), EC 4.1.1.79
   H+ + 3-Sulfopyruvate -> CO2 + Sulfoacetaldehyde  (cytosol)
   Genes: SGB_010__k141_34457_33 and SGB_010__k141_34457_34
   KEGG R05774; MetaNetX MNXR104480

Genes: SGB_010__k141_30050_31, SGB_010__k141_4887_92, SGB_010__k141_57727_62, SGB_010__k141_34457_33, SGB_010__k141_34457_34